1323.0 (lanl/friendlyNets): Valine, leucine and isoleucine biosynthesis
Organism: Faecalicoccus pleomorphus
10 reactions and 8 genes.
The model file names no subsystems; reactions are grouped by the subsystem or pathway that their identifiers have in BiGG, VMH, KEGG or MetaCyc, so a group may be only a fragment of its pathway.

1. acetyl-CoA:3-methyl-2-oxobutanoate C-acetyltransferase (thioester-hydrolysing, carboxymethyl-forming) (rxn00902_c0), EC 2.3.3.13, 4.1.3.12
   H2O + Acetyl-CoA + 3-Methyl-2-oxobutanoate -> 2-Isopropylmalate + CoA + H+  (cytosol)
   Genes: WP_117445802.1

2. 2-Isopropylmalate hydro-lyase (rxn02789_c0), EC 4.2.1.33
   2-Isopropylmalate <-> H2O + 2-Isopropylmaleate  (cytosol)
   Genes: (WP_117445800.1 and WP_117445801.1) or WP_117445800.1 or WP_117445801.1

3. 3-Isopropylmalate hydro-lyase (rxn02811_c0), EC 4.2.1.33
   3-Isopropylmalate <-> 2-Isopropylmaleate + H2O  (cytosol)
   Genes: (WP_117445800.1 and WP_117445801.1) or WP_117445800.1 or WP_117445801.1

4. (R)-2,3-Dihydroxy-3-methylpentanoate:NADP+ oxidoreductase (isomerizing) (rxn03435_c0), EC 1.1.1.86
   2,3-Dihydroxy-3-methylvalerate + NADP <-> (R)-3-Hydroxy-3-methyl-2-oxopentanoate + NADPH + H+  (cytosol)
   Genes: WP_117445816.1

5. 3-Isopropylmalate:NAD+ oxidoreductase (rxn03062_c0), EC 1.1.1.85
   NAD + 3-Isopropylmalate <-> 2-isopropyl-3-oxosuccinate + NADH + H+  (cytosol)
   Genes: WP_117445799.1

6. 2-Oxo-4-methyl-3-carboxypentanoate decarboxylation (rxn01208_c0)
   H+ + 2-isopropyl-3-oxosuccinate -> CO2 + 4MOP  (cytosol)

7. (R)-2,3-Dihydroxy-3-methylpentanoate hydro-lyase (rxn03437_c0), EC 4.2.1.9
   2,3-Dihydroxy-3-methylvalerate -> H2O + 3MOP  (cytosol)
   Genes: WP_117445815.1

8. (2R,3S)-3-methylmalate:NAD+ oxidoreductase (rxn00735_c0), EC 1.1.1.85
   NADH + CO2 + 2-Oxobutyrate <-> D-erythro-3-Methylmalate + NAD  (cytosol)
   Genes: WP_117445799.1

9. (R)-2,3-Dihydroxy-3-methylbutanoate:NADP+ oxidoreductase (isomerizing) (rxn03068_c0), EC 1.1.1.86
   NADP + 2,3-Dihydroxy-isovalerate <-> 2-Oxo-3-hydroxyisovalerate + NADPH + H+  (cytosol)
   Genes: WP_117445816.1

10. pyruvate:2-oxobutanoate acetaldehydetransferase (decarboxylating) (rxn08043_c0), EC 2.2.1.6
   Pyruvate + H+ + 2-Oxobutyrate -> 2-Aceto-2-hydroxybutanoate + CO2  (cytosol)
   Genes: WP_117445817.1 or WP_117445818.1